# Cardiolipin Biosynthesis CL(18:2(9Z,12Z)/22:5(4Z,7Z,10Z,13Z,16Z)/22:5(4Z,7Z,10Z,13Z,16Z)/18:1(9Z)) (SMP0079687, PW080703)

Organism: Bos taurus
Category: Metabolic

## Reactions
1. NADH + Dihydroxyacetone phosphate + Hydrogen Ion => NAD + Glycerol 3-phosphate; catalysed by Glycerol-3-phosphate dehydrogenase [NAD(+)], cytoplasmic (GPD1)
2. Linoleoyl-CoA + Glycerol 3-phosphate => Coenzyme A + LPA(18:2(9Z,12Z)/0:0); catalysed by Dihydroxyacetone phosphate acyltransferase (GNPAT)
3. Osbondoyl-CoA + LPA(18:2(9Z,12Z)/0:0) => Coenzyme A + PA(18:2(9Z,12Z)/22:5(4Z,7Z,10Z,13Z,16Z)); catalysed by 1-acyl-sn-glycerol-3-phosphate acyltransferase delta (AGPAT4)
4. Transport: PA(18:2(9Z,12Z)/22:5(4Z,7Z,10Z,13Z,16Z)) [Mitochondrial Outer Membrane] => PA(18:2(9Z,12Z)/22:5(4Z,7Z,10Z,13Z,16Z)) [Mitochondrial Inner Membrane]
5. PA(18:2(9Z,12Z)/22:5(4Z,7Z,10Z,13Z,16Z)) + Cytidine triphosphate => CDP-DG(18:2(9Z,12Z)/22:5(4Z,7Z,10Z,13Z,16Z)) + Pyrophosphate; catalysed by Phosphatidate cytidylyltransferase 2 (CDS2); EC 2.7.7.41
6. CDP-DG(18:2(9Z,12Z)/22:5(4Z,7Z,10Z,13Z,16Z)) + Glycerol 3-phosphate => Cytidine monophosphate + PGP(18:2(9Z,12Z)/22:5(4Z,7Z,10Z,13Z,16Z)); catalysed by CDP-diacylglycerol--glycerol-3-phosphate 3-phosphatidyltransferase, mitochondrial (PGS1); EC 2.7.8.5
7. Water + PGP(18:2(9Z,12Z)/22:5(4Z,7Z,10Z,13Z,16Z)) => PG(18:2(9Z,12Z)/22:5(4Z,7Z,10Z,13Z,16Z)) + Phosphate; catalysed by Protein tyrosine phosphatase, mitochondrial 1 (PTPMT1)
8. PG(18:2(9Z,12Z)/22:5(4Z,7Z,10Z,13Z,16Z)) + CDP-DG(22:5(4Z,7Z,10Z,13Z,16Z)/18:1(9Z)) => CL(18:2(9Z,12Z)/22:5(4Z,7Z,10Z,13Z,16Z)/22:5(4Z,7Z,10Z,13Z,16Z)/18:1(9Z)) + Cytidine monophosphate; catalysed by CRLS1 protein (CRLS1)

## Linked pathways
Glycolysis via Dihydroxyacetone phosphate

## Proteins
Glycerol-3-phosphate dehydrogenase [NAD(+)], cytoplasmic (GPD1, Q5EA88); Phosphatidate cytidylyltransferase 2 (CDS2, A0JNC1); Dihydroxyacetone phosphate acyltransferase (GNPAT, A4IF87); CDP-diacylglycerol--glycerol-3-phosphate 3-phosphatidyltransferase, mitochondrial (PGS1, Q2KJ28); CRLS1 protein (CRLS1, A5PJS7); Protein tyrosine phosphatase, mitochondrial 1 (PTPMT1, Q2NKZ7); 1-acyl-sn-glycerol-3-phosphate acyltransferase delta (AGPAT4, Q5E9R2)

## Metabolites
CDP-DG(18:2(9Z,12Z)/22:5(4Z,7Z,10Z,13Z,16Z)); CDP-DG(22:5(4Z,7Z,10Z,13Z,16Z)/18:1(9Z)); CL(18:2(9Z,12Z)/22:5(4Z,7Z,10Z,13Z,16Z)/22:5(4Z,7Z,10Z,13Z,16Z)/18:1(9Z)); Coenzyme A; Cytidine monophosphate; Cytidine triphosphate; Dihydroxyacetone phosphate; Glycerol 3-phosphate; Hydrogen Ion; LPA(18:2(9Z,12Z)/0:0); Linoleoyl-CoA; NAD; NADH; Osbondoyl-CoA; PA(18:2(9Z,12Z)/22:5(4Z,7Z,10Z,13Z,16Z)); PG(18:2(9Z,12Z)/22:5(4Z,7Z,10Z,13Z,16Z)); PGP(18:2(9Z,12Z)/22:5(4Z,7Z,10Z,13Z,16Z)); Phosphate; Pyrophosphate; Water

## Description
Cardiolipin (CL) is an important component of the inner mitochondrial membrane where it constitutes about 20% of the total lipid composition. It is essential for the optimal function of numerous enzymes that are involved in mitochondrial energy metabolism. (Wikipedia) Cardiolipin biosynthesis occurs mainly in the mitochondria, but there also exists an alternative synthesis route for CDP-diacylglycerol that takes place in the endoplasmic reticulum. This second route may supplement this pathway. All membrane-localized enzymes are coloured dark green in the image. First, dihydroxyacetone phosphate (or glycerone phosphate) from glycolysis is used by the cytosolic enzyme glycerol-3-phosphate dehydrogenase [NAD(+)] to synthesize sn-glycerol 3-phosphate. Second, the mitochondrial outer membrane enzyme glycerol-3-phosphate acyltransferase esterifies an acyl-group to the sn-1 position of sn-glycerol 3-phosphate to form 1-acyl-sn-glycerol 3-phosphate (lysophosphatidic acid or LPA). Third, the enzyme 1-acyl-sn-glycerol-3-phosphate acyltransferase converts LPA into phosphatidic acid (PA or 1,2-diacyl-sn-glycerol 3-phosphate) by esterifying an acyl-group to the sn-2 position of the glycerol backbone. PA is then transferred to the inner mitochondrial membrane to continue cardiolipin synthesis. Fourth, magnesium-dependent phosphatidate cytidylyltransferase catalyzes the conversion of PA into CDP-diacylglycerol. Fifth, CDP-diacylglycerol--glycerol-3-phosphate 3-phosphatidyltransferase synthesizes phosphatidylglycerophosphate (PGP). Sixth, phosphatidylglycerophosphatase and protein-tyrosine phosphatase dephosphorylates PGP to form phosphatidylglycerol (PG). Last, cardiolipin synthase catalyzes the synthesis of cardiolipin by transferring a phosphatidyl group from a second CDP-diacylglycerol to PG. It requires a divalent metal cation cofactor.